A KEGG organism pathway
Organism: Staphylococcus aureus subsp. aureus SA957 (CA-MRSA) (Prokaryotes > Bacteria > Bacilli > Staphylococcus)
Projected from a reference pathway through KEGG orthologs, so not all of it need apply to this organism.

## Reactions
* beta-Alanine <=> 3-Oxopropanoate. beta-Alanine + 2-Oxoglutarate <=> 3-Oxopropanoate + L-Glutamate (R00908, EC 2.6.1.19). Catalysed by 4-aminobutyrate aminotransferase: SA957_2442.
* beta-Alanine => Pantothenate. ATP + (R)-Pantoate + beta-Alanine <=> AMP + Diphosphate + Pantothenate (R02473, EC 6.3.2.1). Catalysed by pantoate--beta-alanine ligase: panC (SA957_2436).
* L-Aspartate => beta-Alanine. L-Aspartate <=> beta-Alanine + CO2 (R00489, EC 4.1.1.11). Catalysed by aspartate 1-decarboxylase: panD (SA957_2435).
* 3-Aminopropanal => beta-Alanine. 3-Aminopropanal + NAD+ + H2O <=> beta-Alanine + NADH + H+ (R00904, EC 1.2.1.3). Catalysed by aldehyde dehydrogenase (NAD+): SA957_0149, SA957_1965.
* 4-Aminobutyraldehyde => 4-Aminobutanoate. 4-Aminobutyraldehyde + NAD+ + H2O <=> 4-Aminobutanoate + NADH + H+ (R02549, EC 1.2.1.3). Catalysed by aldehyde dehydrogenase (NAD+): SA957_0149, SA957_1965.

This pathway is beta-Alanine metabolism - Staphylococcus aureus subsp. aureus SA957 (CA-MRSA).
KEGG pathway sauu00410
Class: Metabolism > Metabolism of other amino acids
